One subsystem of ecModel (SysBioChalmers/EnzymeConstrained_humanModels), a genome-scale metabolic model of Homo sapiens: 55 reactions and 25 genes.

1. (arm)
   ATP + H+ + selenate => pmet_HMR_7128  (cytosol)
   Genes: PAPSS1 or PAPSS2

2. (No1)
   6.3131e-05 prot_O43252 [extracellular] + pmet_HMR_7128 [cytosol] => adenylylselenate [cytosol] + PPi [cytosol]
   Genes: PAPSS1

3. (arm)
   adenylylselenate + ATP => pmet_HMR_7129  (cytosol)
   Genes: PAPSS1 or PAPSS2

4. (No1)
   6.3131e-05 prot_O43252 [extracellular] + pmet_HMR_7129 [cytosol] => 3-phosphoadenylylselenate [cytosol] + ADP [cytosol] + H+ [cytosol]
   Genes: PAPSS1

5. HMR_7130
   3-phosphoadenylylselenate + NADPH => H+ + NADP+ + PAP + selenite  (cytosol)

6. (arm)
   4 H+ + 3 NADPH + selenite => pmet_HMR_7131  (cytosol)
   Genes: TXNRD2 or TXNRD3 or TXNRD1

7. (No1)
   2.5025e-05 prot_Q9NNW7 [extracellular] + pmet_HMR_7131 [cytosol] => 3 H2O [cytosol] + 3 NADP+ [cytosol] + selenide [cytosol]
   Genes: TXNRD2

8. (No1)
   alanine [cytosol] + H+ [cytosol] + pyridoxal-phosphate [cytosol] + selenide [cytosol] + 6.0386e-06 prot_Q96I15 [extracellular] => pyridoxine-phosphate [cytosol] + selenocysteine [cytosol]
   Genes: SCLY

9. (reversible) (No1)
   pyridoxine-phosphate [cytosol] + selenocysteine [cytosol] + 6.0386e-06 prot_Q96I15 [extracellular] => alanine [cytosol] + H+ [cytosol] + pyridoxal-phosphate [cytosol] + selenide [cytosol]
   Genes: SCLY

10. (reversible) (arm)
   3 H2O + 3 NADP+ + selenide => pmet_HMR_7131_REV  (cytosol)
   Genes: TXNRD2 or TXNRD3 or TXNRD1

11. (reversible) (No1)
   5.9647e-06 prot_Q9NNW7 [extracellular] + pmet_HMR_7131_REV [cytosol] => 4 H+ [cytosol] + 3 NADPH [cytosol] + selenite [cytosol]
   Genes: TXNRD2

12. (reversible) (No2)
   5.9647e-06 prot_Q86VQ6 [extracellular] + pmet_HMR_7131_REV [cytosol] => 4 H+ [cytosol] + 3 NADPH [cytosol] + selenite [cytosol]
   Genes: TXNRD3

13. (reversible) (No3)
   5.9647e-06 prot_Q16881 [extracellular] + pmet_HMR_7131_REV [cytosol] => 4 H+ [cytosol] + 3 NADPH [cytosol] + selenite [cytosol]
   Genes: TXNRD1

14. (reversible), EC 2.1.1.9
   SAM + selenocysteine => H+ + SAH + se-methyl-L-selenocysteine  (cytosol)

15. HMR_7140, EC 2.1.1.9
   H+ + SAH + se-methyl-L-selenocysteine => SAM + selenocysteine  (cytosol)

16. (reversible) (No1)
   2-oxobutyrate [cytosol] + H+ [cytosol] + NH3 [cytosol] + selenocysteine [cytosol] + 3.7037e-05 prot_P32929 [extracellular] => H2O [cytosol] + selenocystathionine [cytosol]
   Genes: CTH

17. (No1)
   H2O [cytosol] + selenocystathionine [cytosol] + 3.7037e-05 prot_P32929 [extracellular] => 2-oxobutyrate [cytosol] + H+ [cytosol] + NH3 [cytosol] + selenocysteine [cytosol]
   Genes: CTH

18. (reversible) (No1)
   2-oxobutyrate [cytosol] + H+ [cytosol] + methaneselenol [cytosol] + NH3 [cytosol] + 3.7037e-05 prot_P32929 [extracellular] => H2O [cytosol] + selenomethionine [cytosol]
   Genes: CTH

19. (No1)
   H2O [cytosol] + selenomethionine [cytosol] + 3.7037e-05 prot_P32929 [extracellular] => 2-oxobutyrate [cytosol] + H+ [cytosol] + methaneselenol [cytosol] + NH3 [cytosol]
   Genes: CTH

20. (arm)
   H+ + NADPH + O2 + selenomethionine => pmet_HMR_7138  (cytosol)
   Genes: FMO3 or FMO1 or FMO4 or FMO2 or FMO5

21. (No1)
   pmet_HMR_7138 [cytosol] + 1.177e-05 prot_P31513 [extracellular] => H2O [cytosol] + NADP+ [cytosol] + selenomethionine-se-oxide [cytosol]
   Genes: FMO3

22. (No2)
   pmet_HMR_7138 [cytosol] + 1.177e-05 prot_Q01740 [extracellular] => H2O [cytosol] + NADP+ [cytosol] + selenomethionine-se-oxide [cytosol]
   Genes: FMO1

23. (No3)
   pmet_HMR_7138 [cytosol] + 1.177e-05 prot_P31512 [extracellular] => H2O [cytosol] + NADP+ [cytosol] + selenomethionine-se-oxide [cytosol]
   Genes: FMO4

24. (No4)
   pmet_HMR_7138 [cytosol] + 1.177e-05 prot_Q99518 [extracellular] => H2O [cytosol] + NADP+ [cytosol] + selenomethionine-se-oxide [cytosol]
   Genes: FMO2

25. (No5)
   pmet_HMR_7138 [cytosol] + 1.177e-05 prot_P49326 [extracellular] => H2O [cytosol] + NADP+ [cytosol] + selenomethionine-se-oxide [cytosol]
   Genes: FMO5

26. (arm)
   ATP + H2O + selenomethionine => pmet_HMR_7139  (cytosol)
   Genes: MAT2B or MAT1A or MAT2A

27. (No1)
   3.1458 prot_Q9NZL9 [extracellular] + pmet_HMR_7139 [cytosol] => Pi [cytosol] + PPi [cytosol] + se-adenosylselenomethionine [cytosol]
   Genes: MAT2B

28. (reversible) (arm)
   Pi + PPi + se-adenosylselenomethionine => pmet_HMR_7139_REV  (cytosol)
   Genes: MAT2B or MAT1A or MAT2A

29. (reversible) (No1)
   4.1708e-07 prot_Q9NZL9 [extracellular] + pmet_HMR_7139_REV [cytosol] => ATP [cytosol] + H2O [cytosol] + selenomethionine [cytosol]
   Genes: MAT2B

30. (reversible) (No2)
   4.1708e-07 prot_Q00266 [extracellular] + pmet_HMR_7139_REV [cytosol] => ATP [cytosol] + H2O [cytosol] + selenomethionine [cytosol]
   Genes: MAT1A

31. (reversible) (No3)
   4.1708e-07 prot_P31153 [extracellular] + pmet_HMR_7139_REV [cytosol] => ATP [cytosol] + H2O [cytosol] + selenomethionine [cytosol]
   Genes: MAT2A

32. (No2)
   3.1458 prot_Q00266 [extracellular] + pmet_HMR_7139 [cytosol] => Pi [cytosol] + PPi [cytosol] + se-adenosylselenomethionine [cytosol]
   Genes: MAT1A

33. (No3)
   3.1458 prot_P31153 [extracellular] + pmet_HMR_7139 [cytosol] => Pi [cytosol] + PPi [cytosol] + se-adenosylselenomethionine [cytosol]
   Genes: MAT2A

34. (No1)
   H2O [cytosol] + selenocystathionine [cytosol] + 7.1225e-06 prot_P35520 [extracellular] => selenohomocysteine [cytosol] + serine [cytosol]
   Genes: CBS

35. (reversible) (arm)
   adenosine + selenohomocysteine => pmet_HMR_7136_REV  (cytosol)
   Genes: AHCY or AHCYL2 or AHCYL1

36. (reversible) (No1)
   4.1671e-08 prot_P23526 [extracellular] + pmet_HMR_7136_REV [cytosol] => H2O [cytosol] + se-adenosyl-L-selenohomocysteine [cytosol]
   Genes: AHCY

37. (arm)
   H2O + se-adenosyl-L-selenohomocysteine => pmet_HMR_7136  (cytosol)
   Genes: AHCY or AHCYL2 or AHCYL1

38. (No1)
   4.1671e-08 prot_P23526 [extracellular] + pmet_HMR_7136 [cytosol] => adenosine [cytosol] + selenohomocysteine [cytosol]
   Genes: AHCY

39. (No2)
   4.1671e-08 prot_Q96HN2 [extracellular] + pmet_HMR_7136 [cytosol] => adenosine [cytosol] + selenohomocysteine [cytosol]
   Genes: AHCYL2

40. (No3)
   4.1671e-08 prot_O43865 [extracellular] + pmet_HMR_7136 [cytosol] => adenosine [cytosol] + selenohomocysteine [cytosol]
   Genes: AHCYL1

41. (reversible) (No2)
   4.1671e-08 prot_Q96HN2 [extracellular] + pmet_HMR_7136_REV [cytosol] => H2O [cytosol] + se-adenosyl-L-selenohomocysteine [cytosol]
   Genes: AHCYL2

42. (reversible) (No3)
   4.1671e-08 prot_O43865 [extracellular] + pmet_HMR_7136_REV [cytosol] => H2O [cytosol] + se-adenosyl-L-selenohomocysteine [cytosol]
   Genes: AHCYL1

43. (No1)
   H2O [cytosol] + se-methyl-L-selenocysteine [cytosol] + 6.0386e-06 prot_Q96I15 [extracellular] => H+ [cytosol] + methaneselenol [cytosol] + NH3 [cytosol] + pyruvate [cytosol]
   Genes: SCLY

44. (No2)
   2.5025e-05 prot_Q86VQ6 [extracellular] + pmet_HMR_7131 [cytosol] => 3 H2O [cytosol] + 3 NADP+ [cytosol] + selenide [cytosol]
   Genes: TXNRD3

45. (No3)
   2.5025e-05 prot_Q16881 [extracellular] + pmet_HMR_7131 [cytosol] => 3 H2O [cytosol] + 3 NADP+ [cytosol] + selenide [cytosol]
   Genes: TXNRD1

46. (No2)
   6.3131e-05 prot_O95340 [extracellular] + pmet_HMR_7129 [cytosol] => 3-phosphoadenylylselenate [cytosol] + ADP [cytosol] + H+ [cytosol]
   Genes: PAPSS2

47. (No2)
   6.3131e-05 prot_O95340 [extracellular] + pmet_HMR_7128 [cytosol] => adenylylselenate [cytosol] + PPi [cytosol]
   Genes: PAPSS2

48. (No1)
   D-alanine [peroxisome] + H2O [peroxisome] + O2 [peroxisome] + 1.8896e-05 prot_P14920 [extracellular] => H+ [peroxisome] + H2O2 [peroxisome] + NH3 [peroxisome] + pyruvate [peroxisome]
   Genes: DAO

49. (arm)
   DNA + se-adenosylselenomethionine => pmet_HMR_8640  (nucleus)
   Genes: DNMT3B or TRDMT1 or DNMT3A or DNMT1 or DNMT3L

50. (No1)
   0.021368 prot_Q9UBC3 [extracellular] + pmet_HMR_8640 [nucleus] => DNA-5-methylcytosine [nucleus] + H+ [nucleus] + se-adenosyl-L-selenohomocysteine [nucleus]
   Genes: DNMT3B

51. (No2)
   0.021368 prot_O14717 [extracellular] + pmet_HMR_8640 [nucleus] => DNA-5-methylcytosine [nucleus] + H+ [nucleus] + se-adenosyl-L-selenohomocysteine [nucleus]
   Genes: TRDMT1

52. (No3)
   0.021368 prot_Q9Y6K1 [extracellular] + pmet_HMR_8640 [nucleus] => DNA-5-methylcytosine [nucleus] + H+ [nucleus] + se-adenosyl-L-selenohomocysteine [nucleus]
   Genes: DNMT3A

53. (No4)
   0.021368 prot_P26358 [extracellular] + pmet_HMR_8640 [nucleus] => DNA-5-methylcytosine [nucleus] + H+ [nucleus] + se-adenosyl-L-selenohomocysteine [nucleus]
   Genes: DNMT1

54. (No5)
   0.021368 prot_Q9UJW3 [extracellular] + pmet_HMR_8640 [nucleus] => DNA-5-methylcytosine [nucleus] + H+ [nucleus] + se-adenosyl-L-selenohomocysteine [nucleus]
   Genes: DNMT3L

55. (No1)
   D-arginine [peroxisome] + H2O [peroxisome] + O2 [peroxisome] + 6.9444e-06 prot_P14920 [extracellular] => 5-guanidino-2-oxopentanoate [peroxisome] + H+ [peroxisome] + H2O2 [peroxisome] + NH3 [peroxisome]
   Genes: DAO

Genes: PAPSS1, PAPSS2, TXNRD2, TXNRD3, TXNRD1, SCLY, CTH, CBS, AHCY, AHCYL2, AHCYL1, FMO3, FMO1, FMO4, FMO2, FMO5, MAT2B, MAT1A, MAT2A, DAO, DNMT3B, TRDMT1, DNMT3A, DNMT1, DNMT3L

Subsystem: Metabolism of other amino acids